A KEGG organism pathway
Organism: Formosa sp. Hel3_A1_48 (Prokaryotes > Bacteria > Bacteroidota > Formosa)
Derived from the reference map by orthology, which does not show that the pathway is active here.

Genes:
  FORMA_16680: endonuclease III [K10773; EC 3.2.2.-, 4.2.99.18]
  FORMA_16420: uracil-DNA glycosylase [K03648; EC 3.2.2.27]
  FORMA_14450: adenine glycosylase [K03575; EC 3.2.2.31]
  FORMA_09270: exodeoxyribonuclease III [K01142; EC 3.1.11.2]
  FORMA_10700: recombinase RecJ [K07462; EC 3.1.-.-]
  FORMA_03080: NAD-dependent DNA ligase LigA [K01972; EC 6.5.1.2]

This pathway is Base excision repair - Formosa sp. Hel3_A1_48.
KEGG pathway foh03410
Class: Genetic Information Processing > Replication and repair

Base excision repair (BER) is the predominant DNA damage repair pathway for the processing of small base lesions, derived from oxidation and alkylation damages. BER is normally defined as DNA repair initiated by lesion-specific DNA glycosylases and completed by either of the two sub-pathways: short-patch BER where only one nucleotide is replaced and long-patch BER where 2-13 nucleotides are replaced. Each sub-pathway of BER relies on the formation of protein complexes that assemble at the site of the DNA lesion and facilitate repair in a coordinated fashion. This process of complex formation appears to provide an increase in specificity and efficiency to the BER pathway, thereby facilitating the maintenance of genome integrity by preventing the accumulation of highly toxic repair intermediates.
